One subsystem of Path2Models BMID000000142787, a genome-scale metabolic model of Listeria monocytogenes serotype 4a (strain L99): 3 reactions and 3 genes.
The model assigns no subsystems; reactions are grouped by the KEGG pathway of their KEGG reaction, so a group may be only a fragment of its pathway. Arrows are two-way because the pipeline did not curate directions.

1. acetaldehyde:NAD+ oxidoreductase (CoA-acetylating), EC 1.2.1.10
   H(+) + NADH(2-) + acetyl-CoA(4-) ⇌ CoA + acetaldehyde + NAD(+)  (intracellular)
   Genes: lmo4a_1694
   KEGG R00228

2. propanal:NAD+ oxidoreductase (CoA-acylating), EC 1.2.1.10, 1.2.1.27
   H(+) + NADH(2-) + propionyl-CoA(4-) ⇌ CoA + NAD(+) + propanal  (intracellular)
   Genes: lmo4a_1148
   KEGG R09097

3. 2-Hydroxy-5-methyl-cis,cis-muconate 2-Oxo-5-methyl-cis-muconate isomerase, EC 5.3.2.-
   2-Hydroxy-5-methyl-cis,cis-muconate ⇌ 5-methyl-2-oxo-3-hexene-1,6-dioate  (intracellular)
   Genes: lmo4a_2565
   KEGG R05389

Subsystem: Xylene degradation